A KEGG organism pathway
Organism: Pseudomonas aeruginosa PAO1-VE2 (Prokaryotes > Bacteria > other Gammaproteobacteria > Pseudomonas)
Genes are placed on KEGG's reference pathway by orthology. The organism may not use every step.

Reaction sequence 1
1) D-Glucose 1-phosphate => dTDP-glucose. dTTP + D-Glucose 1-phosphate <=> Diphosphate + dTDP-glucose (R02328, EC 2.7.7.24). Catalysed by glucose-1-phosphate thymidylyltransferase: rfbA (N296_5340).
2) dTDP-glucose => dTDP-4-oxo-6-deoxy-D-glucose. dTDP-glucose <=> dTDP-4-oxo-6-deoxy-D-glucose + H2O (R06513, EC 4.2.1.46). Catalysed by dTDP-glucose 4,6-dehydratase: rfbB (N296_5338).
3) dTDP-4-oxo-6-deoxy-D-glucose <=> dTDP-4-dehydro-beta-L-rhamnose (R06514, EC 5.1.3.13). Catalysed by dTDP-4-dehydrorhamnose 3,5-epimerase: rfbC (N296_5341).
4) dTDP-4-dehydro-beta-L-rhamnose => dTDP-L-rhamnose. dTDP-L-rhamnose + NADP+ <=> dTDP-4-dehydro-beta-L-rhamnose + NADPH + H+ (R02777, EC 1.1.1.133). Catalysed by dTDP-4-dehydrorhamnose reductase: N296_4199, rfbD (N296_5339).

This pathway is Polyketide sugar unit biosynthesis - Pseudomonas aeruginosa PAO1-VE2.
KEGG pathway paei00523
Class: Metabolism > Metabolism of terpenoids and polyketides

Modules complete in this genome
* dTDP-L-Rha biosynthesis, Glc-1P => dTDP-L-Rha (M00793)
